# 2-Oxocarboxylic acid metabolism - Tessaracoccus sp. T2.5-30
KEGG pathway tez01210
Organism: Tessaracoccus sp. T2.5-30 (Prokaryotes > Bacteria > Actinomycetota > Tessaracoccus)
The steps and any description are KEGG's general ones. This genome's genes are matched to them by orthology.
Class: Pathway map

2-Oxocarboxylic acids, also called 2-oxo acids and alpha-keto acids, are the most elementary set of metabolites that includes pyruvate (2-oxopropanoate), 2-oxobutanoate, oxaloacetate (2-oxosuccinate) and 2-oxoglutarate. This diagram illustrates the architecture of chain extension and modification reaction modules for 2-oxocarboxylic acids. The chain extension module RM001 is a tricarboxylic pathway where acetyl-CoA derived carbon is used to extend the chain length by one. The chain modification modules RM002 (including RM032) and RM033, together with a reductive amination step (RC00006 or RC00036), generate basic and branched-chain amino acids, respectively. The modification module RM030 is used in the biosynthesis of glucosinolates, a class of plant secondary metabolites, for conversion to oxime followed by addition of thio-glucose moiety. Furthermore, the chain extension from 2-oxoadipate to 2-oxosuberate is followed by coenzyme B biosynthesis in methonogenic archaea.

## Valine/isoleucine biosynthesis, pyruvate => valine / 2-oxobutanoate => isoleucine (module M00019, complete in this genome)
Step 1: Pyruvate => (S)-2-Acetolactate. (S)-2-Acetolactate + CO2 <=> 2 Pyruvate (R00226, EC 2.2.1.6). Catalysed by acetolactate synthase I/II/III large subunit: BKM78_02330; acetolactate synthase I/III small subunit: BKM78_02325.
Step 2: (S)-2-Acetolactate <=> 3-Hydroxy-3-methyl-2-oxobutanoic acid (R05071, EC 1.1.1.86). Catalysed by ketol-acid reductoisomerase: BKM78_02320.
Step 3: 3-Hydroxy-3-methyl-2-oxobutanoic acid => (R)-2,3-Dihydroxy-3-methylbutanoate. (R)-2,3-Dihydroxy-3-methylbutanoate + NADP+ <=> 3-Hydroxy-3-methyl-2-oxobutanoic acid + NADPH + H+ (R04440, EC 1.1.1.86). Catalysed by ketol-acid reductoisomerase: BKM78_02320.
* Alternative to steps 2-3: (S)-2-Acetolactate => (R)-2,3-Dihydroxy-3-methylbutanoate. (R)-2,3-Dihydroxy-3-methylbutanoate + NADP+ <=> (S)-2-Acetolactate + NADPH + H+ (R04439, EC 1.1.1.86). Catalysed by ketol-acid reductoisomerase: BKM78_02320.
Step 4: (R)-2,3-Dihydroxy-3-methylbutanoate => 3-Methyl-2-oxobutanoic acid. (R)-2,3-Dihydroxy-3-methylbutanoate <=> 3-Methyl-2-oxobutanoic acid + H2O (R04441, EC 4.2.1.9). Catalysed by dihydroxy-acid dehydratase: BKM78_01825.
Step 5: 3-Methyl-2-oxobutanoic acid <=> L-Valine. L-Valine + 2-Oxoglutarate <=> 3-Methyl-2-oxobutanoic acid + L-Glutamate (R01214, EC 2.6.1.42). Catalysed by branched-chain amino acid aminotransferase: BKM78_08790.
Step 6: New starting compound: 2-Oxobutanoate => (S)-2-Aceto-2-hydroxybutanoate. Pyruvate + 2-Oxobutanoate <=> (S)-2-Aceto-2-hydroxybutanoate + CO2 (R08648, EC 2.2.1.6). Catalysed by acetolactate synthase I/II/III large subunit: BKM78_02330; acetolactate synthase I/III small subunit: BKM78_02325.
Step 7: (S)-2-Aceto-2-hydroxybutanoate <=> (R)-3-Hydroxy-3-methyl-2-oxopentanoate (R05069, EC 1.1.1.86). Catalysed by ketol-acid reductoisomerase: BKM78_02320.
Step 8: (R)-3-Hydroxy-3-methyl-2-oxopentanoate => (R)-2,3-Dihydroxy-3-methylpentanoate. (R)-2,3-Dihydroxy-3-methylpentanoate + NADP+ <=> (R)-3-Hydroxy-3-methyl-2-oxopentanoate + NADPH + H+ (R05068, EC 1.1.1.86). Catalysed by ketol-acid reductoisomerase: BKM78_02320.
Step 9: (R)-2,3-Dihydroxy-3-methylpentanoate => (S)-3-Methyl-2-oxopentanoic acid. (R)-2,3-Dihydroxy-3-methylpentanoate <=> (S)-3-Methyl-2-oxopentanoic acid + H2O (R05070, EC 4.2.1.9). Catalysed by dihydroxy-acid dehydratase: BKM78_01825.
Step 10: (S)-3-Methyl-2-oxopentanoic acid <=> L-Isoleucine. L-Isoleucine + 2-Oxoglutarate <=> (S)-3-Methyl-2-oxopentanoic acid + L-Glutamate (R02199, EC 2.6.1.42). Catalysed by branched-chain amino acid aminotransferase: BKM78_08790.

## Citrate cycle, first carbon oxidation, oxaloacetate => 2-oxoglutarate (module M00010, complete in this genome)
Step 1: Oxaloacetate + Acetyl-CoA => Citrate. Citrate + CoA <=> Acetyl-CoA + H2O + Oxaloacetate (R00351, EC 2.3.3.1). Catalysed by citrate synthase: BKM78_08720, BKM78_14185.
Step 2: Citrate => Isocitrate. Citrate <=> cis-Aconitate + H2O (R01325, EC 4.2.1.3). Catalysed by aconitate hydratase A / 2-methylisocitrate dehydratase: acnA (BKM78_00355). Then: Isocitrate <=> cis-Aconitate + H2O (R01900, EC 4.2.1.3). Catalysed by aconitate hydratase A / 2-methylisocitrate dehydratase: acnA. Alternatively: Citrate <=> Isocitrate (R01324, EC 4.2.1.3). Catalysed by aconitate hydratase A / 2-methylisocitrate dehydratase: acnA.
Step 3: Isocitrate => 2-Oxoglutarate. Isocitrate + NADP+ <=> Oxalosuccinate + NADPH + H+ (R01899, EC 1.1.1.42). Catalysed by isocitrate dehydrogenase: BKM78_11615. Then: Oxalosuccinate <=> 2-Oxoglutarate + CO2 (R00268, EC 1.1.1.42). Catalysed by isocitrate dehydrogenase: BKM78_11615. Alternatively: Isocitrate + NADP+ <=> 2-Oxoglutarate + CO2 + NADPH + H+ (R00267, EC 1.1.1.42). Catalysed by isocitrate dehydrogenase: BKM78_11615.

## Ornithine biosynthesis, glutamate => ornithine (module M00028, complete in this genome)
Step 1: L-Glutamate => N-Acetyl-L-glutamate. Acetyl-CoA + L-Glutamate <=> CoA + N-Acetyl-L-glutamate (R00259, EC 2.3.1.1). Catalysed by glutamate N-acetyltransferase / amino-acid N-acetyltransferase: BKM78_02515.
Step 2: N-Acetyl-L-glutamate => N-Acetyl-L-glutamate 5-phosphate. ATP + N-Acetyl-L-glutamate <=> ADP + N-Acetyl-L-glutamate 5-phosphate (R02649, EC 2.7.2.8). Catalysed by acetylglutamate kinase: BKM78_02510.
Step 3: N-Acetyl-L-glutamate 5-phosphate => N-Acetyl-L-glutamate 5-semialdehyde. N-Acetyl-L-glutamate 5-semialdehyde + Orthophosphate + NADP+ <=> N-Acetyl-L-glutamate 5-phosphate + NADPH + H+ (R03443, EC 1.2.1.38). Catalysed by N-acetyl-gamma-glutamyl-phosphate reductase: BKM78_02520.
Step 4: N-Acetyl-L-glutamate 5-semialdehyde => N-Acetylornithine. N-Acetylornithine + 2-Oxoglutarate <=> N-Acetyl-L-glutamate 5-semialdehyde + L-Glutamate (R02283, EC 2.6.1.11). Catalysed by acetylornithine/N-succinyldiaminopimelate aminotransferase: BKM78_02505.
Step 5: N-Acetylornithine => L-Ornithine. N-Acetylornithine + L-Glutamate <=> L-Ornithine + N-Acetyl-L-glutamate (R02282, EC 2.3.1.35). Catalysed by glutamate N-acetyltransferase / amino-acid N-acetyltransferase: BKM78_02515.

## Leucine biosynthesis, 2-oxoisovalerate => 2-oxoisocaproate (module M00432, complete in this genome)
Step 1: 3-Methyl-2-oxobutanoic acid + Acetyl-CoA => alpha-Isopropylmalate. alpha-Isopropylmalate + CoA <=> Acetyl-CoA + 3-Methyl-2-oxobutanoic acid + H2O (R01213, EC 2.3.3.13). Catalysed by 2-isopropylmalate synthase: BKM78_02300, BKM78_14100.
Step 2: alpha-Isopropylmalate => (2R,3S)-3-Isopropylmalate. alpha-Isopropylmalate <=> 2-Isopropylmaleate + H2O (R03968, EC 4.2.1.33). Catalysed by 3-isopropylmalate/(R)-2-methylmalate dehydratase large subunit: BKM78_02265; 3-isopropylmalate/(R)-2-methylmalate dehydratase small subunit: BKM78_02260. Then: (2R,3S)-3-Isopropylmalate <=> 2-Isopropylmaleate + H2O (R04001, EC 4.2.1.33). Catalysed by 3-isopropylmalate/(R)-2-methylmalate dehydratase large subunit: BKM78_02265; 3-isopropylmalate/(R)-2-methylmalate dehydratase small subunit: BKM78_02260.
Step 3: (2R,3S)-3-Isopropylmalate => 4-Methyl-2-oxopentanoate. (2R,3S)-3-Isopropylmalate + NAD+ <=> (2S)-2-Isopropyl-3-oxosuccinate + NADH + H+ (R04426, EC 1.1.1.85). Catalysed by 3-isopropylmalate dehydrogenase: BKM78_02305. Then: 4-Methyl-2-oxopentanoate + CO2 <=> (2S)-2-Isopropyl-3-oxosuccinate (R01652). Non-enzymatic.

## Pyruvate oxidation, pyruvate => acetyl-CoA (module M00307, complete in this genome)
Step 1: Pyruvate + Thiamin diphosphate => 2-(alpha-Hydroxyethyl)thiamine diphosphate. Pyruvate + Thiamin diphosphate <=> 2-(alpha-Hydroxyethyl)thiamine diphosphate + CO2 (R00014, EC 1.2.4.1, 2.2.1.6). Catalysed by pyruvate dehydrogenase E1 component: BKM78_07690, BKM78_14780; acetolactate synthase I/II/III large subunit: BKM78_02330; acetolactate synthase I/III small subunit: BKM78_02325.
Step 2: 2-(alpha-Hydroxyethyl)thiamine diphosphate + Enzyme N6-(lipoyl)lysine <=> [Dihydrolipoyllysine-residue acetyltransferase] S-acetyldihydrolipoyllysine + Thiamin diphosphate (R03270, EC 1.2.4.1). Catalysed by pyruvate dehydrogenase E1 component: BKM78_07690, BKM78_14780.
Step 3: [Dihydrolipoyllysine-residue acetyltransferase] S-acetyldihydrolipoyllysine => Acetyl-CoA + Enzyme N6-(dihydrolipoyl)lysine. Acetyl-CoA + Enzyme N6-(dihydrolipoyl)lysine <=> CoA + [Dihydrolipoyllysine-residue acetyltransferase] S-acetyldihydrolipoyllysine (R02569, EC 2.3.1.12). Catalysed by pyruvate dehydrogenase E2 component (dihydrolipoyllysine-residue acetyltransferase): BKM78_05450, BKM78_12590.
* Alternative to steps 1-3: Pyruvate => Acetyl-CoA. Pyruvate + CoA + NAD+ <=> Acetyl-CoA + CO2 + NADH + H+ (R00209, EC 1.2.1.104). Catalysed by pyruvate dehydrogenase E1 component: BKM78_07690, BKM78_14780; dihydrolipoyl dehydrogenase: BKM78_00575, BKM78_05445, BKM78_12595; pyruvate dehydrogenase E2 component (dihydrolipoyllysine-residue acetyltransferase): BKM78_05450, BKM78_12590. Alternatively: 2 Reduced ferredoxin + Acetyl-CoA + CO2 + 2 H+ <=> 2 Oxidized ferredoxin + Pyruvate + CoA (R01196, EC 1.2.7.1, 1.2.7.11). Catalysed by 2-oxoglutarate/2-oxoacid ferredoxin oxidoreductase subunit alpha: BKM78_11860; 2-oxoglutarate/2-oxoacid ferredoxin oxidoreductase subunit beta: BKM78_11855; pyruvate-ferredoxin/flavodoxin oxidoreductase: BKM78_02810, BKM78_03045, BKM78_05115. Alternatively: Pyruvate + CoA + Oxidized flavodoxin <=> Acetyl-CoA + CO2 + Reduced flavodoxin (R10866, EC 1.2.8.1). Catalysed by pyruvate-ferredoxin/flavodoxin oxidoreductase: BKM78_02810, BKM78_03045, BKM78_05115.
Step 4: Enzyme N6-(dihydrolipoyl)lysine => Enzyme N6-(lipoyl)lysine. Enzyme N6-(dihydrolipoyl)lysine + NAD+ <=> Enzyme N6-(lipoyl)lysine + NADH + H+ (R07618, EC 1.8.1.4). Catalysed by dihydrolipoyl dehydrogenase: BKM78_00575, BKM78_05445, BKM78_12595.

## Isoleucine biosynthesis, pyruvate => 2-oxobutanoate (module M00535, partly present)
Step 1: Pyruvate => (R)-2-Methylmalate. Reaction R07399. No gene is listed for this step.
Step 2: (R)-2-Methylmalate => 2-Methylmaleate. (R)-2-Methylmalate <=> 2-Methylmaleate + H2O (R03896, EC 4.2.1.35). Catalysed by 3-isopropylmalate/(R)-2-methylmalate dehydratase large subunit: BKM78_02265; 3-isopropylmalate/(R)-2-methylmalate dehydratase small subunit: BKM78_02260.
Step 3: 2-Methylmaleate => D-erythro-3-Methylmalate. 2-Methylmaleate + H2O <=> D-erythro-3-Methylmalate (R03898, EC 4.2.1.35). Catalysed by 3-isopropylmalate/(R)-2-methylmalate dehydratase large subunit: BKM78_02265; 3-isopropylmalate/(R)-2-methylmalate dehydratase small subunit: BKM78_02260.
Step 4: D-erythro-3-Methylmalate => 2-Oxobutanoate. 2-Oxobutanoate + CO2 + NADH + H+ <=> D-erythro-3-Methylmalate + NAD+ (R00994, EC 1.1.1.85). Catalysed by 3-isopropylmalate dehydrogenase: BKM78_02305.

## Further reactions
* L-Aspartate => 4-Phospho-L-aspartate. ATP + L-Aspartate <=> ADP + 4-Phospho-L-aspartate (R00480, EC 2.7.2.4). Catalysed by aspartate kinase: BKM78_06215.
* 4-Phospho-L-aspartate => L-Aspartate 4-semialdehyde. L-Aspartate 4-semialdehyde + Orthophosphate + NADP+ <=> 4-Phospho-L-aspartate + NADPH + H+ (R02291, EC 1.2.1.11). Catalysed by aspartate-semialdehyde dehydrogenase: BKM78_10955.
* 2-Oxoglutarate => Succinyl-CoA. 2 Reduced ferredoxin + Succinyl-CoA + CO2 + 2 H+ <=> 2 Oxidized ferredoxin + 2-Oxoglutarate + CoA (R01197, EC 1.2.7.11, 1.2.7.3). Catalysed by 2-oxoglutarate/2-oxoacid ferredoxin oxidoreductase subunit alpha: BKM78_11860; 2-oxoglutarate/2-oxoacid ferredoxin oxidoreductase subunit beta: BKM78_11855.
* 2-Oxoglutarate => Succinyl-CoA. 2-Oxoglutarate + CoA + NAD+ <=> Succinyl-CoA + CO2 + NADH + H+ (R08549, EC 1.2.1.105). Catalysed by dihydrolipoyl dehydrogenase: BKM78_00575, BKM78_05445, BKM78_12595; multifunctional 2-oxoglutarate metabolism enzyme: kgd (BKM78_01450).
* 2-Oxoadipate => Glutaryl-CoA. 2-Oxoadipate + CoA + NAD+ <=> Glutaryl-CoA + CO2 + NADH + H+ (R01933, EC 1.2.1.-). Catalysed by dihydrolipoyl dehydrogenase: BKM78_00575, BKM78_05445, BKM78_12595.
* 2-Oxoadipate <=> L-2-Aminoadipate. L-2-Aminoadipate + 2-Oxoglutarate <=> 2-Oxoadipate + L-Glutamate (R01939, EC 2.6.1.39). Catalysed by 2-aminoadipate transaminase: BKM78_08080.
* 3-Methyl-2-oxobutanoic acid => 2-Methylpropanoyl-CoA. 3-Methyl-2-oxobutanoic acid + CoA + NAD+ <=> 2-Methylpropanoyl-CoA + CO2 + NADH + H+ (R01210, EC 1.2.1.25). Catalysed by 2-oxoisovalerate dehydrogenase E1 component subunit alpha: BKM78_06545; 2-oxoisovalerate dehydrogenase E1 component subunit beta: BKM78_06540; dihydrolipoyl dehydrogenase: BKM78_00575, BKM78_05445, BKM78_12595; 2-oxoisovalerate dehydrogenase E2 component (dihydrolipoyl transacylase): BKM78_06535; 2-oxoisovalerate dehydrogenase E1 component: BKM78_05440.
* 2-Oxobutanoate <=> (S)-2-Aminobutanoate. (S)-2-Aminobutanoate + 2-Oxoglutarate <=> 2-Oxobutanoate + L-Glutamate (R10991, EC 2.6.1.42). Catalysed by branched-chain amino acid aminotransferase: BKM78_08790.
* (S)-3-Methyl-2-oxopentanoic acid => (S)-2-Methylbutanoyl-CoA. (S)-3-Methyl-2-oxopentanoic acid + CoA + NAD+ <=> (S)-2-Methylbutanoyl-CoA + CO2 + NADH + H+ (R03171, EC 1.2.1.25). Catalysed by 2-oxoisovalerate dehydrogenase E1 component subunit alpha: BKM78_06545; 2-oxoisovalerate dehydrogenase E1 component subunit beta: BKM78_06540; dihydrolipoyl dehydrogenase: BKM78_00575, BKM78_05445, BKM78_12595; 2-oxoisovalerate dehydrogenase E2 component (dihydrolipoyl transacylase): BKM78_06535; 2-oxoisovalerate dehydrogenase E1 component: BKM78_05440.
* alpha-Isopropylmalate => (2R,3S)-3-Isopropylmalate. (2R,3S)-3-Isopropylmalate <=> alpha-Isopropylmalate (R10170, EC 4.2.1.33). Catalysed by 3-isopropylmalate/(R)-2-methylmalate dehydratase large subunit: BKM78_02265; 3-isopropylmalate/(R)-2-methylmalate dehydratase small subunit: BKM78_02260.
* (2R,3S)-3-Isopropylmalate => 4-Methyl-2-oxopentanoate. (2R,3S)-3-Isopropylmalate + NAD+ <=> 4-Methyl-2-oxopentanoate + CO2 + NADH + H+ (R10052, EC 1.1.1.85). Catalysed by 3-isopropylmalate dehydrogenase: BKM78_02305.
* 4-Methyl-2-oxopentanoate <=> L-Leucine. L-Leucine + 2-Oxoglutarate <=> 4-Methyl-2-oxopentanoate + L-Glutamate (R01090, EC 2.6.1.42). Catalysed by branched-chain amino acid aminotransferase: BKM78_08790.
* 4-Methyl-2-oxopentanoate => 3-Methylbutanoyl-CoA. 4-Methyl-2-oxopentanoate + CoA + NAD+ <=> 3-Methylbutanoyl-CoA + CO2 + NADH + H+ (R01651, EC 1.2.1.25). Catalysed by 2-oxoisovalerate dehydrogenase E1 component subunit alpha: BKM78_06545; 2-oxoisovalerate dehydrogenase E1 component subunit beta: BKM78_06540; dihydrolipoyl dehydrogenase: BKM78_00575, BKM78_05445, BKM78_12595; 2-oxoisovalerate dehydrogenase E2 component (dihydrolipoyl transacylase): BKM78_06535; 2-oxoisovalerate dehydrogenase E1 component: BKM78_05440.
* L-Alanine <=> Pyruvate. L-Alanine + Glyoxylate <=> Pyruvate + Glycine (R00369, EC 2.6.1.-). Catalysed by 2-aminoadipate transaminase: BKM78_08080.
* 2-(2'-Methylthio)ethylmalic acid <=> 3-(2'-Methylthio)ethylmalic acid (R08620, EC 4.2.1.170). Catalysed by 3-isopropylmalate/(R)-2-methylmalate dehydratase large subunit: BKM78_02265.
* Links 2-Oxo-5-methylthiopentanoic acid and Homomethionine. 2-Oxo-5-methylthiopentanoic acid + L-Amino acid <=> Homomethionine + 2-Oxo acid (R08622, EC 2.6.1.-). Catalysed by branched-chain amino acid aminotransferase: BKM78_08790.
* 2-(3'-Methylthio)propylmalic acid <=> 3-(3'-Methylthio)propylmalic acid (R08624, EC 4.2.1.170). Catalysed by 3-isopropylmalate/(R)-2-methylmalate dehydratase large subunit: BKM78_02265.
* Links 2-Oxo-6-methylthiohexanoic acid and Dihomomethionine. 2-Oxo-6-methylthiohexanoic acid + L-Amino acid <=> Dihomomethionine + 2-Oxo acid (R08626, EC 2.6.1.-). Catalysed by branched-chain amino acid aminotransferase: BKM78_08790.
* 2-(4'-Methylthio)butylmalic acid <=> 3-(4'-Methylthio)butylmalic acid (R08628, EC 4.2.1.170). Catalysed by 3-isopropylmalate/(R)-2-methylmalate dehydratase large subunit: BKM78_02265.
* 2-(5'-Methylthio)pentylmalic acid <=> 3-(5'-Methylthio)pentylmalic acid (R08634, EC 4.2.1.170). Catalysed by 3-isopropylmalate/(R)-2-methylmalate dehydratase large subunit: BKM78_02265.
* 2-(6'-Methylthio)hexylmalic acid <=> 3-(6'-Methylthio)hexylmalic acid (R08641, EC 4.2.1.170). Catalysed by 3-isopropylmalate/(R)-2-methylmalate dehydratase large subunit: BKM78_02265.
* 2-(7'-Methylthio)heptylmalic acid <=> 3-(7'-Methylthio)heptylmalic acid (R08645, EC 4.2.1.170). Catalysed by 3-isopropylmalate/(R)-2-methylmalate dehydratase large subunit: BKM78_02265.

## Modules complete in this genome
* Valine/isoleucine biosynthesis, pyruvate => valine / 2-oxobutanoate => isoleucine (M00019)
* Ornithine biosynthesis, glutamate => ornithine (M00028)
* Citrate cycle, first carbon oxidation, oxaloacetate => 2-oxoglutarate (M00010)
* Citrate cycle, second carbon oxidation, 2-oxoglutarate => oxaloacetate (M00011)
* Leucine biosynthesis, 2-oxoisovalerate => 2-oxoisocaproate (M00432)
* Pyruvate oxidation, pyruvate => acetyl-CoA (M00307)
